908937.9 (emmamglass/PATHGENN): superpathway of phospholipid biosynthesis I (bacteria)
Organism: Prevotella dentalis DSM 3688
3 reactions.
The model file names no subsystems; reactions are grouped by the subsystem or pathway that their identifiers have in BiGG, VMH, KEGG or MetaCyc, so a group may be only a fragment of its pathway.

1. Acyl-Coa:Sn-Glycerol-3-Phosphate 1-O-Acyltransferase, EC 2.3.1.15
   Glycerol-3-phosphate + strcoa <-> CoA + 1-octadecanoyl-sn-glycerol 3-phosphate  (cytosol)

2. 1-Acylglycerolphosphate Acyltransferase, EC 2.3.1.51
   strcoa + 1-octadecanoyl-sn-glycerol 3-phosphate <-> CoA + (2R)-2,3-bis(octadecanoyloxy)propyl phosphate  (cytosol)

3. Cytidine Diphosphoglyceride Pyrophosphorylase, EC 2.7.7.41
   (2R)-2,3-bis(octadecanoyloxy)propyl phosphate + CTP <-> CDP-1,2-dioctadecanoylglycerol + PPi  (cytosol)